Cecum.out.p_ctg.gfa.seq.fa.len.circular.fa.120 (ParkinsonLab/ChickenGIT_modeling), a genome-scale metabolic model of an organism or community that the file does not name: subsystems with one or two reactions (part 2 of 2)

- ATP + D-Tagatose 6-phosphate -> H+ + ADP + D-Tagatose 1,6-biphosphate in the cytosol. ATP:D-tagatose-6-phosphate 1-phosphotransferase (EC 2.7.1.11), encoded by Cecum_out_p_ctg_gfa_seq_fa_len_circular__1662609_1661479.
- D-Tagatose 1,6-biphosphate <-> Glycerone-phosphate + Glyceraldehyde3-phosphate in the cytosol. D-tagatose 1,6-bisphosphate D-glyceraldehyde-3-phosphate-lyase (glycerone-phosphate-forming) (EC 4.1.2.40), encoded by Cecum_out_p_ctg_gfa_seq_fa_len_circular__1466648_1467574.
Subsystem: D-galactosamine and N-acetyl-D-galactosamine degradation

- D-Tagatose 1,6-biphosphate <-> Glycerone-phosphate + Glyceraldehyde3-phosphate in the cytosol. D-tagatose 1,6-bisphosphate D-glyceraldehyde-3-phosphate-lyase (glycerone-phosphate-forming) (EC 4.1.2.40), encoded by Cecum_out_p_ctg_gfa_seq_fa_len_circular__1466648_1467574.
Subsystem: D-tagatose degradation

- H2O + Uridine <-> Uracil + D-Ribose in the cytosol. Uridine ribohydrolase (EC 3.2.2.3), encoded by Cecum_out_p_ctg_gfa_seq_fa_len_circular__143471_141747.
- H2O + Uridine <-> Uracil + beta-D-Ribofuranose in the cytosol. Uridine ribohydrolase (EC 3.2.2.3), encoded by Cecum_out_p_ctg_gfa_seq_fa_len_circular__143471_141747.
Subsystem: pyrimidine ribonucleosides salvage II

- H2O + Uridine <-> Uracil + D-Ribose in the cytosol. Uridine ribohydrolase (EC 3.2.2.3), encoded by Cecum_out_p_ctg_gfa_seq_fa_len_circular__143471_141747.
- H2O + Uridine <-> Uracil + beta-D-Ribofuranose in the cytosol. Uridine ribohydrolase (EC 3.2.2.3), encoded by Cecum_out_p_ctg_gfa_seq_fa_len_circular__143471_141747.
Subsystem: pyrimidine ribonucleosides salvage III

- CoA + NAD + Butanal <-> H+ + NADH + Butyryl-CoA in the cytosol. butanal:NAD+ oxidoreductase (CoA-acylating) (EC 1.2.1.57), encoded by Cecum_out_p_ctg_gfa_seq_fa_len_circular__975947_978526.
- CoA + NADP + Butanal <-> H+ + NADPH + Butyryl-CoA in the cytosol. butanal:NADP+ oxidoreductase (CoA-acylating) (EC 1.2.1.57), encoded by Cecum_out_p_ctg_gfa_seq_fa_len_circular__975947_978526.
Subsystem: pyruvate fermentation to butanol II (engineered)

- NADP + 5-10-Methylenetetrahydrofolate <-> NADPH + 5-10-Methenyltetrahydrofolate in the cytosol. 5,10-methylenetetrahydrofolate:NADP+ oxidoreductase (EC 1.5.1.5), encoded by Cecum_out_p_ctg_gfa_seq_fa_len_circular__1241641_1242471.
- H2O + 5-10-Methenyltetrahydrofolate <-> H+ + 10-Formyltetrahydrofolate in the cytosol. 5,10-Methenyltetrahydrofolate 5-hydrolase(decyclizing) (EC 3.5.4.9), encoded by Cecum_out_p_ctg_gfa_seq_fa_len_circular__1241641_1242471.
Subsystem: formaldehyde oxidation VII (THF pathway)

- H2O + Nicotinamide -> NH3 + Niacin in the cytosol. Nicotinamide amidohydrolase (EC 3.5.1.19), encoded by Cecum_out_p_ctg_gfa_seq_fa_len_circular__983630_985105.
Subsystem: aldoxime degradation

- H2O + Nicotinamide -> NH3 + Niacin in the cytosol. Nicotinamide amidohydrolase (EC 3.5.1.19), encoded by Cecum_out_p_ctg_gfa_seq_fa_len_circular__983630_985105.
Subsystem: NAD salvage pathway I (PNC VI cycle)

- UDPglucuronate <-> UDPgalacturonate in the cytosol. UDPglucuronate 4-epimerase (EC 5.1.3.6), encoded by Cecum_out_p_ctg_gfa_seq_fa_len_circular__1750628_1749681.
Subsystem: UDP-alpha-D-galacturonate biosynthesis I (from UDP-D-glucuronate)

- NAD + L-Threonine -> H+ + NADH + L-2-Amino-acetoacetate in the cytosol. L-Threonine:NAD+ oxidoreductase (EC 1.1.1.103), encoded by Cecum_out_p_ctg_gfa_seq_fa_len_circular__975947_978526.
Subsystem: aminopropanol phosphate biosynthesis II

- NAD + L-Threonine -> H+ + NADH + L-2-Amino-acetoacetate in the cytosol. L-Threonine:NAD+ oxidoreductase (EC 1.1.1.103), encoded by Cecum_out_p_ctg_gfa_seq_fa_len_circular__975947_978526.
Subsystem: L-threonine degradation III (to methylglyoxal)

- NAD + L-Threonine -> H+ + NADH + L-2-Amino-acetoacetate in the cytosol. L-Threonine:NAD+ oxidoreductase (EC 1.1.1.103), encoded by Cecum_out_p_ctg_gfa_seq_fa_len_circular__975947_978526.
Subsystem: L-threonine degradation II

- UDP-L-arabinose <-> UDP-xylose in the cytosol. UDP-L-arabinose 4-epimerase (EC 5.1.3.5), encoded by Cecum_out_p_ctg_gfa_seq_fa_len_circular__1735709_1734711.
Subsystem: UDP-beta-L-arabinose biosynthesis I (from UDP-alpha-D-xylose)

- DKHP <-> Glycerone-phosphate + 3-Oxopropanoate in the cytosol. 2-Deoxy-5-keto-D-gluconic acid 6-phosphate Dihydroxyacetone phosphate-lyase (EC 4.1.2.29), encoded by Cecum_out_p_ctg_gfa_seq_fa_len_circular__1466648_1467574.
Subsystem: myo-inositol degradation I

- ATP + L-Glutamate + 10-Formyltetrahydrofolate -> Phosphate + H+ + ADP + 10-Formyl-THF-L-glutamate in the cytosol. 10-Formyltetrahydrofolate:L-glutamate ligase (ADP-forming) (EC 6.3.2.12), encoded by Cecum_out_p_ctg_gfa_seq_fa_len_circular__1847579_1846368.
- ATP + L-Glutamate + Dihydropteroate -> Phosphate + H+ + ADP + Dihydrofolate in the cytosol. 7,8-dihydropteroate:L-glutamate ligase (ADP-forming) (EC 6.3.2.12), encoded by Cecum_out_p_ctg_gfa_seq_fa_len_circular__1847579_1846368.
Subsystem: tetrahydrofolate biosynthesis II

- ATP + L-Glutamate + 10-Formyltetrahydrofolate -> Phosphate + H+ + ADP + 10-Formyl-THF-L-glutamate in the cytosol. 10-Formyltetrahydrofolate:L-glutamate ligase (ADP-forming) (EC 6.3.2.12), encoded by Cecum_out_p_ctg_gfa_seq_fa_len_circular__1847579_1846368.
- ATP + L-Glutamate + Dihydropteroate -> Phosphate + H+ + ADP + Dihydrofolate in the cytosol. 7,8-dihydropteroate:L-glutamate ligase (ADP-forming) (EC 6.3.2.12), encoded by Cecum_out_p_ctg_gfa_seq_fa_len_circular__1847579_1846368.
Subsystem: tetrahydrofolate biosynthesis

- ATP + L-Glutamate + 10-Formyltetrahydrofolate -> Phosphate + H+ + ADP + 10-Formyl-THF-L-glutamate in the cytosol. 10-Formyltetrahydrofolate:L-glutamate ligase (ADP-forming) (EC 6.3.2.12), encoded by Cecum_out_p_ctg_gfa_seq_fa_len_circular__1847579_1846368.
- ATP + L-Glutamate + Dihydropteroate -> Phosphate + H+ + ADP + Dihydrofolate in the cytosol. 7,8-dihydropteroate:L-glutamate ligase (ADP-forming) (EC 6.3.2.12), encoded by Cecum_out_p_ctg_gfa_seq_fa_len_circular__1847579_1846368.
Subsystem: FOLATE-SYN-GS1

- H2O + 5-10-Methenyltetrahydrofolate <-> H+ + 10-Formyltetrahydrofolate in the cytosol. 5,10-Methenyltetrahydrofolate 5-hydrolase(decyclizing) (EC 3.5.4.9), encoded by Cecum_out_p_ctg_gfa_seq_fa_len_circular__1241641_1242471.
Subsystem: tetrahydrofolate salvage from 5,10-methenyltetrahydrofolate

- Isopentenyldiphosphate + DMAPP <-> PPi + H+ + Geranyldiphosphate in the cytosol. Dimethylallyl-diphosphate:isopentenyl-diphosphate (EC 2.5.1.1), encoded by Cecum_out_p_ctg_gfa_seq_fa_len_circular__1830905_1830126.
Subsystem: geranyl diphosphate biosynthesis

- Isopentenyldiphosphate + DMAPP <-> PPi + H+ + Geranyldiphosphate in the cytosol. Dimethylallyl-diphosphate:isopentenyl-diphosphate (EC 2.5.1.1), encoded by Cecum_out_p_ctg_gfa_seq_fa_len_circular__1830905_1830126.
- Isopentenyldiphosphate + Geranyldiphosphate -> PPi + H+ + Farnesyldiphosphate in the cytosol. Geranyl-diphosphate:isopentenyl-diphosphate geranyltrans-transferase (EC 2.5.1.10), encoded by Cecum_out_p_ctg_gfa_seq_fa_len_circular__1830986_1830222.
Subsystem: trans, trans-farnesyl diphosphate biosynthesis

- Isopentenyldiphosphate + DMAPP <-> PPi + H+ + Geranyldiphosphate in the cytosol. Dimethylallyl-diphosphate:isopentenyl-diphosphate (EC 2.5.1.1), encoded by Cecum_out_p_ctg_gfa_seq_fa_len_circular__1830905_1830126.
Subsystem: mono-trans, poly-cis decaprenyl phosphate biosynthesis

- Isopentenyldiphosphate + DMAPP <-> PPi + H+ + Geranyldiphosphate in the cytosol. Dimethylallyl-diphosphate:isopentenyl-diphosphate (EC 2.5.1.1), encoded by Cecum_out_p_ctg_gfa_seq_fa_len_circular__1830905_1830126.
- Isopentenyldiphosphate + Geranyldiphosphate -> PPi + H+ + Farnesyldiphosphate in the cytosol. Geranyl-diphosphate:isopentenyl-diphosphate geranyltrans-transferase (EC 2.5.1.10), encoded by Cecum_out_p_ctg_gfa_seq_fa_len_circular__1830986_1830222.
Subsystem: bisabolene biosynthesis (engineered)

- D-mannose-6-phosphate <-> D-Mannose1-phosphate in the cytosol. D-Mannose 6-phosphate 1,6-phosphomutase (EC 5.4.2.8, 2.7.5.7), encoded by Cecum_out_p_ctg_gfa_seq_fa_len_circular__662304_660985.
Subsystem: beta-(1,4)-mannan degradation

- D-mannose-6-phosphate <-> D-Mannose1-phosphate in the cytosol. D-Mannose 6-phosphate 1,6-phosphomutase (EC 5.4.2.8, 2.7.5.7), encoded by Cecum_out_p_ctg_gfa_seq_fa_len_circular__662304_660985.
Subsystem: beta-1,4-D-mannosyl-N-acetyl-D-glucosamine degradation

- H2O + NAD + D-Erythrose4-phosphate <-> 2 H+ + NADH + 4-Phosphoerythronate in the cytosol. D-erythrose 4-phosphate:NAD+ oxidoreductase (EC 1.2.1.72), encoded by Cecum_out_p_ctg_gfa_seq_fa_len_circular__1787763_1786765.
- H+ + Pyruvate + Glyceraldehyde3-phosphate -> CO2 + 1-deoxy-D-xylulose5-phosphate in the cytosol. 1-Deoxy-D-xylulose-5-phosphate pyruvate-lyase (carboxylating) (EC 2.2.1.7, 4.1.3.37), encoded by Cecum_out_p_ctg_gfa_seq_fa_len_circular__1253896_1255725.
Subsystem: pyridoxal 5'-phosphate biosynthesis I

- Glyceraldehyde3-phosphate + Sedoheptulose7-phosphate <-> D-fructose-6-phosphate + D-Erythrose4-phosphate in the cytosol. sedoheptulose-7-phosphate:D-glyceraldehyde-3-phosphate glyceronetransferase (EC 2.2.1.2), encoded by Cecum_out_p_ctg_gfa_seq_fa_len_circular__1804250_1803630.
Subsystem: pentose phosphate pathway (non-oxidative branch)

- Phosphate + Uridine <-> Ribose 1-phosphate + Uracil in the cytosol. Uridine:phosphate alpha-D-ribosyltransferase (EC 2.4.2.2, 2.4.2.3), encoded by Cecum_out_p_ctg_gfa_seq_fa_len_circular__965833_967020.
- Ribose 1-phosphate + 5-FU <-> Phosphate + 5-Fluorouridine in the cytosol. 5-fluorouridine:phosphate alpha-D-ribosyltransferase (EC 2.4.2.2, 2.4.2.3), encoded by Cecum_out_p_ctg_gfa_seq_fa_len_circular__965833_967020.
Subsystem: pyrimidine ribonucleosides degradation

- Isopentenyldiphosphate + Farnesyldiphosphate -> PPi + H+ + Geranylgeranyl diphosphate in the cytosol. trans,trans-Farnesyl-diphosphate:isopentenyl-diphosphate farnesyltranstransferase (EC 2.5.1.29), encoded by Cecum_out_p_ctg_gfa_seq_fa_len_circular__1830905_1830126.
Subsystem: geranylgeranyl diphosphate biosynthesis

- N-Acetyl-D-glucosamine 6-phosphate <-> N-Acetyl-D-glucosamine1-phosphate in the cytosol. N-Acetyl-D-glucosamine 1-phosphate 1,6-phosphomutase (EC 5.4.2.3, 2.7.5.2), encoded by Cecum_out_p_ctg_gfa_seq_fa_len_circular__1792712_1791357.
Subsystem: chitin derivatives degradation

- Phosphate + NADP + L-Aspartate4-semialdehyde <-> H+ + NADPH + 4-Phospho-L-aspartate in the cytosol. L-Aspartate-4-semialdehyde:NADP+ oxidoreductase (phosphorylating) (EC 1.2.1.11), encoded by Cecum_out_p_ctg_gfa_seq_fa_len_circular__37953_38936.
- Pyruvate + L-Aspartate4-semialdehyde -> H2O + H+ + (2S,4S)-4-Hydroxy-2,3,4,5-tetrahydrodipicolinate in the cytosol. L-Aspartate-4-semialdehyde hydro-lyase (adding pyruvate and cyclizing) (EC 4.3.3.7, 4.2.1.52), encoded by Cecum_out_p_ctg_gfa_seq_fa_len_circular__38967_39824.
Subsystem: L-lysine biosynthesis I

- Phosphate + NADP + L-Aspartate4-semialdehyde <-> H+ + NADPH + 4-Phospho-L-aspartate in the cytosol. L-Aspartate-4-semialdehyde:NADP+ oxidoreductase (phosphorylating) (EC 1.2.1.11), encoded by Cecum_out_p_ctg_gfa_seq_fa_len_circular__37953_38936.
Subsystem: L-homoserine biosynthesis

- Phosphate + NADP + L-Aspartate4-semialdehyde <-> H+ + NADPH + 4-Phospho-L-aspartate in the cytosol. L-Aspartate-4-semialdehyde:NADP+ oxidoreductase (phosphorylating) (EC 1.2.1.11), encoded by Cecum_out_p_ctg_gfa_seq_fa_len_circular__37953_38936.
Subsystem: ectoine biosynthesis

- Phosphate + NADP + L-Aspartate4-semialdehyde <-> H+ + NADPH + 4-Phospho-L-aspartate in the cytosol. L-Aspartate-4-semialdehyde:NADP+ oxidoreductase (phosphorylating) (EC 1.2.1.11), encoded by Cecum_out_p_ctg_gfa_seq_fa_len_circular__37953_38936.
- Pyruvate + L-Aspartate4-semialdehyde -> H2O + H+ + (2S,4S)-4-Hydroxy-2,3,4,5-tetrahydrodipicolinate in the cytosol. L-Aspartate-4-semialdehyde hydro-lyase (adding pyruvate and cyclizing) (EC 4.3.3.7, 4.2.1.52), encoded by Cecum_out_p_ctg_gfa_seq_fa_len_circular__38967_39824.
Subsystem: L-lysine biosynthesis II

- Phosphate + NADP + L-Aspartate4-semialdehyde <-> H+ + NADPH + 4-Phospho-L-aspartate in the cytosol. L-Aspartate-4-semialdehyde:NADP+ oxidoreductase (phosphorylating) (EC 1.2.1.11), encoded by Cecum_out_p_ctg_gfa_seq_fa_len_circular__37953_38936.
- Pyruvate + L-Aspartate4-semialdehyde -> H2O + H+ + (2S,4S)-4-Hydroxy-2,3,4,5-tetrahydrodipicolinate in the cytosol. L-Aspartate-4-semialdehyde hydro-lyase (adding pyruvate and cyclizing) (EC 4.3.3.7, 4.2.1.52), encoded by Cecum_out_p_ctg_gfa_seq_fa_len_circular__38967_39824.
Subsystem: L-lysine biosynthesis III

- Phosphate + NADP + L-Aspartate4-semialdehyde <-> H+ + NADPH + 4-Phospho-L-aspartate in the cytosol. L-Aspartate-4-semialdehyde:NADP+ oxidoreductase (phosphorylating) (EC 1.2.1.11), encoded by Cecum_out_p_ctg_gfa_seq_fa_len_circular__37953_38936.
- Pyruvate + L-Aspartate4-semialdehyde -> H2O + H+ + (2S,4S)-4-Hydroxy-2,3,4,5-tetrahydrodipicolinate in the cytosol. L-Aspartate-4-semialdehyde hydro-lyase (adding pyruvate and cyclizing) (EC 4.3.3.7, 4.2.1.52), encoded by Cecum_out_p_ctg_gfa_seq_fa_len_circular__38967_39824.
Subsystem: L-lysine biosynthesis VI

- Phosphate + NADP + L-Aspartate4-semialdehyde <-> H+ + NADPH + 4-Phospho-L-aspartate in the cytosol. L-Aspartate-4-semialdehyde:NADP+ oxidoreductase (phosphorylating) (EC 1.2.1.11), encoded by Cecum_out_p_ctg_gfa_seq_fa_len_circular__37953_38936.
Subsystem: spermidine biosynthesis II

- Phosphate + NADP + L-Aspartate4-semialdehyde <-> H+ + NADPH + 4-Phospho-L-aspartate in the cytosol. L-Aspartate-4-semialdehyde:NADP+ oxidoreductase (phosphorylating) (EC 1.2.1.11), encoded by Cecum_out_p_ctg_gfa_seq_fa_len_circular__37953_38936.
Subsystem: norspermidine biosynthesis

- Phosphate + NADP + L-Aspartate4-semialdehyde <-> H+ + NADPH + 4-Phospho-L-aspartate in the cytosol. L-Aspartate-4-semialdehyde:NADP+ oxidoreductase (phosphorylating) (EC 1.2.1.11), encoded by Cecum_out_p_ctg_gfa_seq_fa_len_circular__37953_38936.
Subsystem: grixazone biosynthesis

- Phosphate + NADP + L-Aspartate4-semialdehyde <-> H+ + NADPH + 4-Phospho-L-aspartate in the cytosol. L-Aspartate-4-semialdehyde:NADP+ oxidoreductase (phosphorylating) (EC 1.2.1.11), encoded by Cecum_out_p_ctg_gfa_seq_fa_len_circular__37953_38936.
Subsystem: L-methionine biosynthesis IV

- Phosphate + NADP + L-Aspartate4-semialdehyde <-> H+ + NADPH + 4-Phospho-L-aspartate in the cytosol. L-Aspartate-4-semialdehyde:NADP+ oxidoreductase (phosphorylating) (EC 1.2.1.11), encoded by Cecum_out_p_ctg_gfa_seq_fa_len_circular__37953_38936.
- Pyruvate + L-Aspartate4-semialdehyde -> H2O + H+ + (2S,4S)-4-Hydroxy-2,3,4,5-tetrahydrodipicolinate in the cytosol. L-Aspartate-4-semialdehyde hydro-lyase (adding pyruvate and cyclizing) (EC 4.3.3.7, 4.2.1.52), encoded by Cecum_out_p_ctg_gfa_seq_fa_len_circular__38967_39824.
Subsystem: dipicolinate biosynthesis

- Phosphate + NADP + L-Aspartate4-semialdehyde <-> H+ + NADPH + 4-Phospho-L-aspartate in the cytosol. L-Aspartate-4-semialdehyde:NADP+ oxidoreductase (phosphorylating) (EC 1.2.1.11), encoded by Cecum_out_p_ctg_gfa_seq_fa_len_circular__37953_38936.
Subsystem: platensimycin biosynthesis

- Phosphate + NADP + L-Aspartate4-semialdehyde <-> H+ + NADPH + 4-Phospho-L-aspartate in the cytosol. L-Aspartate-4-semialdehyde:NADP+ oxidoreductase (phosphorylating) (EC 1.2.1.11), encoded by Cecum_out_p_ctg_gfa_seq_fa_len_circular__37953_38936.
Subsystem: cremeomycin biosynthesis

- Phosphate + NADP + L-Aspartate4-semialdehyde <-> H+ + NADPH + 4-Phospho-L-aspartate in the cytosol. L-Aspartate-4-semialdehyde:NADP+ oxidoreductase (phosphorylating) (EC 1.2.1.11), encoded by Cecum_out_p_ctg_gfa_seq_fa_len_circular__37953_38936.
Subsystem: PWY-6559-2

- Phosphate + NADP + L-Aspartate4-semialdehyde <-> H+ + NADPH + 4-Phospho-L-aspartate in the cytosol. L-Aspartate-4-semialdehyde:NADP+ oxidoreductase (phosphorylating) (EC 1.2.1.11), encoded by Cecum_out_p_ctg_gfa_seq_fa_len_circular__37953_38936.
Subsystem: THRBIOSYN-GS

- H+ + NADH + Propanal <-> NAD + Optal in the cytosol. Propane-1,3-diol:NAD+ 1-oxidoreductase (EC 1.1.1.1), encoded by Cecum_out_p_ctg_gfa_seq_fa_len_circular__975947_978526.
- NAD + 1,3-Propanediol <-> H+ + NADH + 3-Hydroxypropanal in the cytosol. propane-1,3-diol:NAD+ 1-oxidoreductase (EC 1.1.1.202), encoded by Cecum_out_p_ctg_gfa_seq_fa_len_circular__975947_978526.
Subsystem: glycerol degradation III

- NAD + 2-phenylethanol <-> H+ + NADH + alpha-Tolualdehyde in the cytosol. Phenylethylalcohol:NAD+ oxidoreductase (EC 1.1.1.1), encoded by Cecum_out_p_ctg_gfa_seq_fa_len_circular__975947_978526.
- NAD + Tyrosol <-> H+ + NADH + 4-Hydroxyphenylacetaldehyde in the cytosol. 4-Hydroxyphenylethanol:NAD+ oxidoreductase (EC 1.1.1.1), encoded by Cecum_out_p_ctg_gfa_seq_fa_len_circular__975947_978526.
Subsystem: m-cresol degradation

- NAD + 2-phenylethanol <-> H+ + NADH + alpha-Tolualdehyde in the cytosol. Phenylethylalcohol:NAD+ oxidoreductase (EC 1.1.1.1), encoded by Cecum_out_p_ctg_gfa_seq_fa_len_circular__975947_978526.
- NAD + Tyrosol <-> H+ + NADH + 4-Hydroxyphenylacetaldehyde in the cytosol. 4-Hydroxyphenylethanol:NAD+ oxidoreductase (EC 1.1.1.1), encoded by Cecum_out_p_ctg_gfa_seq_fa_len_circular__975947_978526.
Subsystem: 1,3-dimethylbenzene degradation to 3-methylbenzoate

- NAD + 2-phenylethanol <-> H+ + NADH + alpha-Tolualdehyde in the cytosol. Phenylethylalcohol:NAD+ oxidoreductase (EC 1.1.1.1), encoded by Cecum_out_p_ctg_gfa_seq_fa_len_circular__975947_978526.
- NAD + Tyrosol <-> H+ + NADH + 4-Hydroxyphenylacetaldehyde in the cytosol. 4-Hydroxyphenylethanol:NAD+ oxidoreductase (EC 1.1.1.1), encoded by Cecum_out_p_ctg_gfa_seq_fa_len_circular__975947_978526.
Subsystem: 1,4-dimethylbenzene degradation to 4-methylbenzoate

- NAD + 2-phenylethanol <-> H+ + NADH + alpha-Tolualdehyde in the cytosol. Phenylethylalcohol:NAD+ oxidoreductase (EC 1.1.1.1), encoded by Cecum_out_p_ctg_gfa_seq_fa_len_circular__975947_978526.
- NAD + Tyrosol <-> H+ + NADH + 4-Hydroxyphenylacetaldehyde in the cytosol. 4-Hydroxyphenylethanol:NAD+ oxidoreductase (EC 1.1.1.1), encoded by Cecum_out_p_ctg_gfa_seq_fa_len_circular__975947_978526.
Subsystem: 3-chlorotoluene degradation II

- NAD + 2-phenylethanol <-> H+ + NADH + alpha-Tolualdehyde in the cytosol. Phenylethylalcohol:NAD+ oxidoreductase (EC 1.1.1.1), encoded by Cecum_out_p_ctg_gfa_seq_fa_len_circular__975947_978526.
- NAD + Tyrosol <-> H+ + NADH + 4-Hydroxyphenylacetaldehyde in the cytosol. 4-Hydroxyphenylethanol:NAD+ oxidoreductase (EC 1.1.1.1), encoded by Cecum_out_p_ctg_gfa_seq_fa_len_circular__975947_978526.
Subsystem: 2,5-xylenol and 3,5-xylenol degradation

- NAD + 2-phenylethanol <-> H+ + NADH + alpha-Tolualdehyde in the cytosol. Phenylethylalcohol:NAD+ oxidoreductase (EC 1.1.1.1), encoded by Cecum_out_p_ctg_gfa_seq_fa_len_circular__975947_978526.
- NAD + Tyrosol <-> H+ + NADH + 4-Hydroxyphenylacetaldehyde in the cytosol. 4-Hydroxyphenylethanol:NAD+ oxidoreductase (EC 1.1.1.1), encoded by Cecum_out_p_ctg_gfa_seq_fa_len_circular__975947_978526.
Subsystem: toluene degradation to benzoate

- ATP + D-Tagatose 6-phosphate -> H+ + ADP + D-Tagatose 1,6-biphosphate in the cytosol. ATP:D-tagatose-6-phosphate 1-phosphotransferase (EC 2.7.1.11), encoded by Cecum_out_p_ctg_gfa_seq_fa_len_circular__1662609_1661479.
Subsystem: fructose degradation

- H2O + NAD + Protocatechuatealdehyde <-> 2 H+ + NADH + Homoprotocatechuate in the cytosol. 3,4-Dihydroxyphenylacetaldehyde:NAD+ oxidoreductase (EC 1.2.1.3, 1.1.1.70), encoded by Cecum_out_p_ctg_gfa_seq_fa_len_circular__975947_978526.
Subsystem: 4-nitrotoluene degradation I

- H2O + NAD + Protocatechuatealdehyde <-> 2 H+ + NADH + Homoprotocatechuate in the cytosol. 3,4-Dihydroxyphenylacetaldehyde:NAD+ oxidoreductase (EC 1.2.1.3, 1.1.1.70), encoded by Cecum_out_p_ctg_gfa_seq_fa_len_circular__975947_978526.
Subsystem: p-cymene degradation to p-cumate

- H2O + NAD + Protocatechuatealdehyde <-> 2 H+ + NADH + Homoprotocatechuate in the cytosol. 3,4-Dihydroxyphenylacetaldehyde:NAD+ oxidoreductase (EC 1.2.1.3, 1.1.1.70), encoded by Cecum_out_p_ctg_gfa_seq_fa_len_circular__975947_978526.
Subsystem: (-)-dehydrodiconiferyl alcohol degradation

- ATP + H2CO3 + Dimethylacryloyl-CoA -> Phosphate + H+ + ADP + 3-Methylglutaconyl-CoA in the cytosol. 3-Methylcrotonoyl-CoA:carbon-dioxide ligase (ADP-forming) (EC 6.4.1.4), encoded by Cecum_out_p_ctg_gfa_seq_fa_len_circular__193707_192208.
Subsystem: L-leucine degradation I

- 2-Oxoglutarate + UDP-2-acetamido-4-amino-2,4,6-trideoxyglucose <-> L-Glutamate + UDP-2-acetamido-4-dehydro-2,6-dideoxyglucose in the cytosol. UDP-2-acetamido-4-amino-2,4,6-trideoxyglucose:2-oxoglutarate aminotransferase (EC 2.6.1.34, 2.6.1.91), encoded by Cecum_out_p_ctg_gfa_seq_fa_len_circular__1762717_1761614.
Subsystem: UDP-N,N'-diacetylbacillosamine biosynthesis

- 2-Oxoglutarate + UDP-2-acetamido-4-amino-2,4,6-trideoxyglucose <-> L-Glutamate + UDP-2-acetamido-4-dehydro-2,6-dideoxyglucose in the cytosol. UDP-2-acetamido-4-amino-2,4,6-trideoxyglucose:2-oxoglutarate aminotransferase (EC 2.6.1.34, 2.6.1.91), encoded by Cecum_out_p_ctg_gfa_seq_fa_len_circular__1762717_1761614.
Subsystem: CMP-diacetamido-8-epilegionaminic acid biosynthesis

- Carbamoylphosphate + Deacetylcephalosporin C <-> Phosphate + O-Carbamoyl-deacetylcephalosporin C in the cytosol. rxn03545 (EC 2.1.3.7), encoded by Cecum_out_p_ctg_gfa_seq_fa_len_circular__1867781_1869451.
- Carbamoylphosphate + 3-Hydroxymethyl ceph-3-em-4-carboxylate <-> Phosphate + 3-Carbamoyloxymethylcephem in the cytosol. Carbamoyl-phosphate:3-hydroxymethylceph-3-em-4-carboxylate carbamoyltransferase (EC 2.1.3.7), encoded by Cecum_out_p_ctg_gfa_seq_fa_len_circular__1867781_1869451.
Subsystem: cephamycin C biosynthesis

- 2 H+ + NADPH + Acetoacetyl-CoA -> NADP + 3-Hydroxybutanoyl-CoA in the cytosol. (S)-3-Hydroxybutanoyl-CoA:NADP+ oxidoreductase (EC 1.1.1.36), encoded by Cecum_out_p_ctg_gfa_seq_fa_len_circular__196595_195864.
Subsystem: PYR-TO-BUT-NADPH

- H+ + Pyruvate + Glyceraldehyde3-phosphate -> CO2 + 1-deoxy-D-xylulose5-phosphate in the cytosol. 1-Deoxy-D-xylulose-5-phosphate pyruvate-lyase (carboxylating) (EC 2.2.1.7, 4.1.3.37), encoded by Cecum_out_p_ctg_gfa_seq_fa_len_circular__1253896_1255725.
Subsystem: methylerythritol phosphate pathway I

- H+ + Pyruvate + Glyceraldehyde3-phosphate -> CO2 + 1-deoxy-D-xylulose5-phosphate in the cytosol. 1-Deoxy-D-xylulose-5-phosphate pyruvate-lyase (carboxylating) (EC 2.2.1.7, 4.1.3.37), encoded by Cecum_out_p_ctg_gfa_seq_fa_len_circular__1253896_1255725.
Subsystem: methylerythritol phosphate pathway II

- Acetyl-CoA + carboxybiotin -> Malonyl-CoA + BIOT in the cytosol. Acetyl-CoA carbon-dioxide ligase (EC 2.1.3.15), encoded by Cecum_out_p_ctg_gfa_seq_fa_len_circular__191490_190693 and Cecum_out_p_ctg_gfa_seq_fa_len_circular__192324_191533.
- Acetyl-CoA + Carboxybiotin-carboxyl-carrier protein -> Malonyl-CoA + Holo-[carboxylase] in the cytosol. Acetyl-CoA:carbon-dioxide ligase (ADP-forming) (EC 2.1.3.15), encoded by Cecum_out_p_ctg_gfa_seq_fa_len_circular__191490_190693 and Cecum_out_p_ctg_gfa_seq_fa_len_circular__192324_191533.
Subsystem: candicidin biosynthesis

- Malonyl-CoA + ACP -> CoA + Malonyl-acyl-carrierprotein- in the cytosol. Malonyl-CoA:[acyl-carrier-protein] S-malonyltransferase (EC 2.3.1.39), encoded by Cecum_out_p_ctg_gfa_seq_fa_len_circular__197535_196606 or Cecum_out_p_ctg_gfa_seq_fa_len_circular__73314_72046.
Subsystem: mupirocin biosynthesis

- Malonyl-CoA + ACP -> CoA + Malonyl-acyl-carrierprotein- in the cytosol. Malonyl-CoA:[acyl-carrier-protein] S-malonyltransferase (EC 2.3.1.39), encoded by Cecum_out_p_ctg_gfa_seq_fa_len_circular__197535_196606 or Cecum_out_p_ctg_gfa_seq_fa_len_circular__73314_72046.
Subsystem: bryostatin biosynthesis

- Malonyl-CoA + ACP -> CoA + Malonyl-acyl-carrierprotein- in the cytosol. Malonyl-CoA:[acyl-carrier-protein] S-malonyltransferase (EC 2.3.1.39), encoded by Cecum_out_p_ctg_gfa_seq_fa_len_circular__197535_196606 or Cecum_out_p_ctg_gfa_seq_fa_len_circular__73314_72046.
Subsystem: pederin biosynthesis

- Malonyl-CoA + ACP -> CoA + Malonyl-acyl-carrierprotein- in the cytosol. Malonyl-CoA:[acyl-carrier-protein] S-malonyltransferase (EC 2.3.1.39), encoded by Cecum_out_p_ctg_gfa_seq_fa_len_circular__197535_196606 or Cecum_out_p_ctg_gfa_seq_fa_len_circular__73314_72046.
Subsystem: PWY-8438

- ATP + L-Serine + tRNA(Ser) <-> PPi + 2 H+ + AMP + L-Seryl-tRNA(Ser) in the cytosol. L-Serine:tRNA(Ser) ligase (AMP-forming) (EC 6.1.1.11), encoded by Cecum_out_p_ctg_gfa_seq_fa_len_circular__1331979_1333220.
Subsystem: L-selenocysteine biosynthesis I (bacteria)

- Base Q + tRNA guanine <-> H+ + Guanine + tRNA queuine in the cytosol. tRNA-guanine:queuine tRNA-ribosyltransferase (EC 2.4.2.29), encoded by Cecum_out_p_ctg_gfa_seq_fa_len_circular__1732261_1731158.
Subsystem: queuosine biosynthesis

- Base Q + tRNA guanine <-> H+ + Guanine + tRNA queuine in the cytosol. tRNA-guanine:queuine tRNA-ribosyltransferase (EC 2.4.2.29), encoded by Cecum_out_p_ctg_gfa_seq_fa_len_circular__1732261_1731158.
Subsystem: queuosine biosynthesis III (queuosine salvage)

- ATP + Deoxynucleoside phosphate <-> ADP + Deoxynucleoside diphosphate in the cytosol. ATP:deoxynucleoside-phosphate phosphotransferase (EC 2.7.4.25, 2.7.4.14, 2.7.4.13), encoded by Cecum_out_p_ctg_gfa_seq_fa_len_circular__997410_998072.
Subsystem: pyrimidine deoxyribonucleotide phosphorylation

- 3 H+ + 3 NADPH + 3 O2 + Methostenol -> 4 H2O + 3 NADP + CO2 + Lathosterol in the cytosol. rxn06655 (EC 1.1.1.170), encoded by Cecum_out_p_ctg_gfa_seq_fa_len_circular__618245_614196.
Subsystem: sterol biosynthesis (methylotrophs)

- ATP + L-Glutamate + tRNA-Glu -> PPi + H+ + AMP + L-Glutamyl-tRNA-Glu in the cytosol. L-Glutamate:tRNA(Glu) ligase (AMP-forming) (EC 6.1.1.24), encoded by Cecum_out_p_ctg_gfa_seq_fa_len_circular__946586_948133.
Subsystem: tetrapyrrole biosynthesis I (from glutamate)

- 3 H+ + NADH + 2 Reducedferredoxin -> NAD + 2 Oxidizedferredoxin + 2 H2 in the cytosol. electron bifurcating hydrogenase (NAD, ferredoxin) (EC 1.12.1.4), encoded by Cecum_out_p_ctg_gfa_seq_fa_len_circular__281828_280101 and Cecum_out_p_ctg_gfa_seq_fa_len_circular__283610_281850.
Subsystem: hydrogen production I

- L-Cysteine + a [ThiI sulfur-carrier protein]-L-cysteine -> L-Alanine + a ThiI persulfide in the cytosol. RXN-9787 (EC 2.8.1.7), encoded by Cecum_out_p_ctg_gfa_seq_fa_len_circular__1016796_1017932 or Cecum_out_p_ctg_gfa_seq_fa_len_circular__90609_89461.
- 2 Reducedferredoxin + a ThiI persulfide + Adenylated-ThiS-Proteins -> AMP + 2 Oxidizedferredoxin + a [ThiI sulfur-carrier protein]-L-cysteine + C-terminal Gly-NH-CH(2)-C(O)SH residue in the cytosol. RXN-9788 (EC 2.8.1.7), encoded by Cecum_out_p_ctg_gfa_seq_fa_len_circular__1016796_1017932 or Cecum_out_p_ctg_gfa_seq_fa_len_circular__90609_89461.
Subsystem: L-alanine biosynthesis III

- L-Cysteine + a [ThiI sulfur-carrier protein]-L-cysteine -> L-Alanine + a ThiI persulfide in the cytosol. RXN-9787 (EC 2.8.1.7), encoded by Cecum_out_p_ctg_gfa_seq_fa_len_circular__1016796_1017932 or Cecum_out_p_ctg_gfa_seq_fa_len_circular__90609_89461.
- 2 Reducedferredoxin + a ThiI persulfide + Adenylated-ThiS-Proteins -> AMP + 2 Oxidizedferredoxin + a [ThiI sulfur-carrier protein]-L-cysteine + C-terminal Gly-NH-CH(2)-C(O)SH residue in the cytosol. RXN-9788 (EC 2.8.1.7), encoded by Cecum_out_p_ctg_gfa_seq_fa_len_circular__1016796_1017932 or Cecum_out_p_ctg_gfa_seq_fa_len_circular__90609_89461.
Subsystem: molybdopterin biosynthesis

- L-Cysteine + a [ThiI sulfur-carrier protein]-L-cysteine -> L-Alanine + a ThiI persulfide in the cytosol. RXN-9787 (EC 2.8.1.7), encoded by Cecum_out_p_ctg_gfa_seq_fa_len_circular__1016796_1017932 or Cecum_out_p_ctg_gfa_seq_fa_len_circular__90609_89461.
- 2 Reducedferredoxin + a ThiI persulfide + Adenylated-ThiS-Proteins -> AMP + 2 Oxidizedferredoxin + a [ThiI sulfur-carrier protein]-L-cysteine + C-terminal Gly-NH-CH(2)-C(O)SH residue in the cytosol. RXN-9788 (EC 2.8.1.7), encoded by Cecum_out_p_ctg_gfa_seq_fa_len_circular__1016796_1017932 or Cecum_out_p_ctg_gfa_seq_fa_len_circular__90609_89461.
Subsystem: [2Fe-2S] iron-sulfur cluster biosynthesis

- L-Cysteine + a [ThiI sulfur-carrier protein]-L-cysteine -> L-Alanine + a ThiI persulfide in the cytosol. RXN-9787 (EC 2.8.1.7), encoded by Cecum_out_p_ctg_gfa_seq_fa_len_circular__1016796_1017932 or Cecum_out_p_ctg_gfa_seq_fa_len_circular__90609_89461.
- 2 Reducedferredoxin + a ThiI persulfide + Adenylated-ThiS-Proteins -> AMP + 2 Oxidizedferredoxin + a [ThiI sulfur-carrier protein]-L-cysteine + C-terminal Gly-NH-CH(2)-C(O)SH residue in the cytosol. RXN-9788 (EC 2.8.1.7), encoded by Cecum_out_p_ctg_gfa_seq_fa_len_circular__1016796_1017932 or Cecum_out_p_ctg_gfa_seq_fa_len_circular__90609_89461.
Subsystem: tRNA-uridine 2-thiolation and selenation (bacteria)

- L-Cysteine + a [ThiI sulfur-carrier protein]-L-cysteine -> L-Alanine + a ThiI persulfide in the cytosol. RXN-9787 (EC 2.8.1.7), encoded by Cecum_out_p_ctg_gfa_seq_fa_len_circular__1016796_1017932 or Cecum_out_p_ctg_gfa_seq_fa_len_circular__90609_89461.
- 2 Reducedferredoxin + a ThiI persulfide + Adenylated-ThiS-Proteins -> AMP + 2 Oxidizedferredoxin + a [ThiI sulfur-carrier protein]-L-cysteine + C-terminal Gly-NH-CH(2)-C(O)SH residue in the cytosol. RXN-9788 (EC 2.8.1.7), encoded by Cecum_out_p_ctg_gfa_seq_fa_len_circular__1016796_1017932 or Cecum_out_p_ctg_gfa_seq_fa_len_circular__90609_89461.
Subsystem: bis(guanylyl molybdopterin) cofactor sulfurylation

- L-Cysteine + a [ThiI sulfur-carrier protein]-L-cysteine -> L-Alanine + a ThiI persulfide in the cytosol. RXN-9787 (EC 2.8.1.7), encoded by Cecum_out_p_ctg_gfa_seq_fa_len_circular__1016796_1017932 or Cecum_out_p_ctg_gfa_seq_fa_len_circular__90609_89461.
- 2 Reducedferredoxin + a ThiI persulfide + Adenylated-ThiS-Proteins -> AMP + 2 Oxidizedferredoxin + a [ThiI sulfur-carrier protein]-L-cysteine + C-terminal Gly-NH-CH(2)-C(O)SH residue in the cytosol. RXN-9788 (EC 2.8.1.7), encoded by Cecum_out_p_ctg_gfa_seq_fa_len_circular__1016796_1017932 or Cecum_out_p_ctg_gfa_seq_fa_len_circular__90609_89461.
Subsystem: cytidylyl molybdenum cofactor sulfurylation